L-lysine biosynthesis VI in Nostoc punctiforme
Subsystem of Nostoc-punctiforme (paromita98/RECONSTRUCTION-OF-GENOME-SCALE-METABOLIC-MODEL), a genome-scale metabolic model of Nostoc punctiforme. It holds 8 reactions and 7 genes.

reaction | equation | compartment | EC | gene rule | PMID
ATP:L-aspartate 4-phosphotransferase | ATP + L-Aspartate ⇌ ADP + 4-Phospho-L-aspartate | cytosol | 2.7.2.4 | NC_010628_1_5716472_5715216 | -
L-Aspartate-4-semialdehyde:NADP+ oxidoreductase (phosphorylating) | Phosphate + NADP + L-Aspartate4-semialdehyde ⇌ H+ + NADPH + 4-Phospho-L-aspartate | cytosol | 1.2.1.11 | NC_010628_1_992020_991031 | -
L-Aspartate-4-semialdehyde hydro-lyase (adding pyruvate and cyclizing) | Pyruvate + L-Aspartate4-semialdehyde → H2O + H+ + (2S,4S)-4-Hydroxy-2,3,4,5-tetrahydrodipicolinate | cytosol | 4.3.3.7, 4.2.1.52 | NC_010628_1_990875_990015 | -
2,3,4,5-Tetrahydrodipicolinate:NAD+ oxidoreductase | H+ + NADH + (2S,4S)-4-Hydroxy-2,3,4,5-tetrahydrodipicolinate → H2O + NAD + tetrahydrodipicolinate | cytosol | 1.17.1.8, 1.3.1.26 | NC_010628_1_6094270_6095085 | -
2,3,4,5-Tetrahydrodipicolinate:NADP+ oxidoreductase | H+ + NADPH + (2S,4S)-4-Hydroxy-2,3,4,5-tetrahydrodipicolinate → H2O + NADP + tetrahydrodipicolinate | cytosol | 1.17.1.8, 1.3.1.26 | NC_010628_1_6094270_6095085 | -
LL-2,6-Diaminoheptanedioate 2-epimerase | LL-2,6-Diaminopimelate ⇌ meso-2,6-Diaminopimelate | cytosol | 5.1.1.7 | NC_010628_1_6471511_6470675 | -
meso-2,6-diaminoheptanedioate carboxy-lyase (L-lysine-forming) | H+ + meso-2,6-Diaminopimelate → CO2 + L-Lysine | cytosol | 4.1.1.20 | NC_010628_1_7396983_7398266 | -
LL-2,6-diaminoheptanedioate:2-oxoglutarate aminotransferase | 2-Oxoglutarate + LL-2,6-Diaminopimelate → H2O + H+ + L-Glutamate + tetrahydrodipicolinate | cytosol | 2.6.1.83 | NC_010628_1_4555235_4554003 | -